MEint1953_SEED_model (celawson87/reverseEcology): Purine metabolism
Organism: an organism or community that the file does not name
32 reactions and 36 genes.
The model file names no subsystems; reactions are grouped by the subsystem or pathway that their identifiers have in BiGG, VMH, KEGG or MetaCyc, so a group may be only a fragment of its pathway.

1. ATP:sulfate adenylyltransferase (rxn00379_c0), EC 2.7.7.4
   H+ + ATP + Sulfate <=> APS + PPi  (cytosol_0)
   Genes: (MEint1953_CDS_1491 or MEint1953_CDS_574 or MEint1953_CDS_1681) or (MEint1953_CDS_1680 or MEint1953_CDS_575 or MEint1953_CDS_1492)

2. GMP:pyrophosphate phosphoribosyltransferase (rxn00915_c0), EC 2.4.2.7
   Guanine + PRPP => GMP + PPi  (cytosol_0)
   Genes: MEint1953_CDS_2174 or MEint1953_CDS_908

3. ATP:(d)GMP phosphotransferase (rxn00239_c0), EC 2.7.4.8
   ATP + GMP <=> ADP + GDP  (cytosol_0)
   Genes: MEint1953_CDS_2271

4. ATP:GTP 3'-pyrophosphotransferase (rxn00303_c0), EC 2.7.6.5
   ATP + GTP <=> AMP + Guanosine 5'-triphosphate,3'-diphosphate  (cytosol_0)
   Genes: MEint1953_CDS_743

5. ATP:AMP phosphotransferase (rxn01127_c0), EC 2.7.4.3
   dAMP + ATP <=> dADP + ADP  (cytosol_0)
   Genes: MEint1953_CDS_618

6. ATP:nucleoside-diphosphate phosphatransferase (rxn00839_c0), EC 2.7.4.6
   ATP + dADP <=> dATP + ADP  (cytosol_0)
   Genes: MEint1953_CDS_1556 or MEint1953_CDS_1458

7. 1-(5-Phosphoribosyl)-5-amino-4-carboxyimidazole:L-aspartate ligase (rxn03147_c0), EC 6.3.2.6
   5'-Phosphoribosyl-4-carboxy-5-aminoimidazole + ATP + L-Aspartate => 2 H+ + Phosphate + ADP + SAICAR  (cytosol_0)
   Genes: MEint1953_CDS_1831 or MEint1953_CDS_1672

8. 1-(5'-Phosphoribosyl)-5-amino-4-(N-succinocarboxamide)-imidazole (rxn03136_c0), EC 4.3.2.2
   SAICAR <=> AICAR + Fumarate  (cytosol_0)
   Genes: MEint1953_CDS_1673 or MEint1953_CDS_1830

9. N6-(1,2-Dicarboxyethyl)AMP AMP-lyase (rxn00800_c0), EC 4.3.2.2
   Adenylosuccinate <=> AMP + Fumarate  (cytosol_0)
   Genes: MEint1953_CDS_1673 or MEint1953_CDS_1830

10. 10-Formyltetrahydrofolate:5'-phosphoribosyl-5-amino-4- (rxn03137_c0), EC 2.1.2.3
   10-Formyltetrahydrofolate + AICAR <=> Tetrahydrofolate + FAICAR  (cytosol_0)
   Genes: MEint1953_CDS_2092 and MEint1953_CDS_2092

11. 10-Formyltetrahydrofolate:5'-phosphoribosylglycinamide (rxn03004_c0), EC 2.1.2.2
   10-Formyltetrahydrofolate + GAR <=> H+ + Tetrahydrofolate + N-Formyl-GAR  (cytosol_0)
   Genes: MEint1953_CDS_2093

12. 5'-Phosphoribosylformylglycinamide:L-glutamine amido-ligase (rxn03084_c0), EC 6.3.5.3
   ATP + H2O + L-Glutamine + N-Formyl-GAR => H+ + 5'-Phosphoribosylformylglycinamidine + Phosphate + L-Glutamate + ADP  (cytosol_0)
   Genes: unknown gene and (MEint1953_CDS_1668 or MEint1953_CDS_1835) and (MEint1953_CDS_1670 or MEint1953_CDS_1833)

13. 2-(Formamido)-N1-(5-phosphoribosyl)acetamidine cyclo-ligase (rxn02937_c0), EC 6.3.3.1
   ATP + 5'-Phosphoribosylformylglycinamidine <=> H+ + Phosphate + ADP + AIR  (cytosol_0)
   Genes: MEint1953_CDS_1666

14. IMP 1,2-hydrolase (decyclizing) (rxn00832_c0), EC 3.5.4.10
   IMP + H2O <=> FAICAR  (cytosol_0)
   Genes: MEint1953_CDS_2092 and MEint1953_CDS_2092

15. IMP:pyrophosphate phosphoribosyltransferase (rxn00836_c0), EC 2.4.2.8
   HYXN + PRPP => IMP + PPi  (cytosol_0)
   Genes: MEint1953_CDS_2174 or MEint1953_CDS_908

16. IMP:NAD+ oxidoreductase (rxn00834_c0), EC 1.1.1.205
   IMP + H2O + NAD <=> H+ + XMP + NADH  (cytosol_0)
   Genes: MEint1953_CDS_914 or MEint1953_CDS_2103

17. Xanthosine-5'-phosphate:L-glutamine amido-ligase (AMP-forming) (rxn00917_c0), EC 6.3.5.2
   ATP + XMP + H2O + L-Glutamine => H+ + AMP + GMP + PPi + L-Glutamate  (cytosol_0)
   Genes: MEint1953_CDS_2102

18. IMP:L-aspartate ligase (GDP-forming) (rxn00838_c0), EC 6.3.4.4
   IMP + L-Aspartate + GTP => 2 H+ + Phosphate + Adenylosuccinate + GDP  (cytosol_0)
   Genes: MEint1953_CDS_1828

19. ADPribose ribophosphohydrolase (rxn00775_c0), EC 3.6.1.13
   H2O + ADPribose => AMP + ribose-5-phosphate  (cytosol_0)
   Genes: MEint1953_CDS_2228 or MEint1953_CDS_1752

20. ATP:nucleoside-diphosphate phosphatransferase (rxn00515_c0), EC 2.7.4.6
   ATP + IDP <=> ITP + ADP  (cytosol_0)
   Genes: MEint1953_CDS_1556 or MEint1953_CDS_1458

21. 5-Phosphoribosylamine:pyrophosphate phosphoribosyltransferase (rxn00790_c0), EC 2.4.2.14
   H2O + L-Glutamine + PRPP => 5-Phosphoribosylamine + PPi + L-Glutamate  (cytosol_0)
   Genes: MEint1953_CDS_1667

22. 5-Phospho-D-ribosylamine:glycine ligase (ADP-forming) (rxn02895_c0), EC 6.3.4.13
   ATP + 5-Phosphoribosylamine + Glycine => H+ + GAR + Phosphate + ADP  (cytosol_0)
   Genes: MEint1953_CDS_1829 or MEint1953_CDS_1674

23. ATP:AMP phosphotransferase (rxn00097_c0), EC 2.7.4.3
   AMP + ATP <=> 2 ADP  (cytosol_0)
   Genes: MEint1953_CDS_618

24. 1-(5-Phospho-D-ribosyl)-5-amino-4-imidazolecarboxylate carboxy-lyase (rxn02938_c0), EC 4.1.1.21
   5'-Phosphoribosyl-4-carboxy-5-aminoimidazole + H+ => CO2 + AIR  (cytosol_0)
   Genes: MEint1953_CDS_1391 or MEint1953_CDS_1390

25. ATP pyrophosphate-lyase (cyclizing) (rxn00065_c0), EC 4.6.1.1
   ATP => cAMP + PPi  (cytosol_0)
   Genes: MEint1953_CDS_453

26. ATP:(d)GMP phosphotransferase (rxn01509_c0), EC 2.7.4.8
   dGMP + ATP <=> dGDP + ADP  (cytosol_0)
   Genes: MEint1953_CDS_2271

27. ATP:nucleoside-diphosphate phosphatransferase (rxn01353_c0), EC 2.7.4.6
   ATP + dGDP <=> dGTP + ADP  (cytosol_0)
   Genes: MEint1953_CDS_1556 or MEint1953_CDS_1458

28. XMP:pyrophosphate phosphoribosyltransferase (rxn01544_c0), EC 2.4.2.22
   XAN + PRPP => XMP + PPi  (cytosol_0)
   Genes: MEint1953_CDS_2174 or MEint1953_CDS_908

29. ATP:nucleoside-diphosphate phosphatransferase (rxn00237_c0), EC 2.7.4.6
   ATP + GDP <=> GTP + ADP  (cytosol_0)
   Genes: MEint1953_CDS_1556 or MEint1953_CDS_1458

30. ATP phosphohydrolase (protein-secreting) (rxn00062_c0), EC 3.6.3.50
   ATP + H2O => H+ + Phosphate + ADP  (cytosol_0)
   Genes: unknown gene

31. rxn04457 (rxn04457_c0)
   H+ + 5-Hydroxy-2-oxo-4-ureido-2,5-dihydro-1H-imidazole-5-carboxylate => CO2 + (R)-Allantoin  (cytosol_0)
   Genes: unknown gene

32. rxn04456 (rxn04456_c0), EC 4.1.1.-
   H+ + 5-Hydroxy-2-oxo-4-ureido-2,5-dihydro-1H-imidazole-5-carboxylate => Allantoin + CO2  (cytosol_0)
   Genes: unknown gene

Genes: MEint1953_CDS_1666, MEint1953_CDS_1491, MEint1953_CDS_574, MEint1953_CDS_1681, MEint1953_CDS_1680, MEint1953_CDS_575, MEint1953_CDS_1492, MEint1953_CDS_2092, MEint1953_CDS_2174, MEint1953_CDS_908, MEint1953_CDS_1556, MEint1953_CDS_1458, MEint1953_CDS_743, MEint1953_CDS_618, MEint1953_CDS_2271, MEint1953_CDS_1673, MEint1953_CDS_1830, MEint1953_CDS_1831, MEint1953_CDS_1672, MEint1953_CDS_1668, MEint1953_CDS_1835, MEint1953_CDS_1670, MEint1953_CDS_1833, MEint1953_CDS_2228, MEint1953_CDS_1752, MEint1953_CDS_2102, MEint1953_CDS_1667, MEint1953_CDS_914, MEint1953_CDS_2103, MEint1953_CDS_1391, MEint1953_CDS_1390, MEint1953_CDS_1828, MEint1953_CDS_453, MEint1953_CDS_2093, MEint1953_CDS_1829, MEint1953_CDS_1674